Carbon fixation in photosynthetic organisms in Gardnerella vaginalis
Subsystem of 2702.336 (emmamglass/bacterialvaginosis_interactions), a genome-scale metabolic model of Gardnerella vaginalis. It holds 3 reactions and 3 genes.
The model file names no subsystems; reactions are grouped by the subsystem or pathway that their identifiers have in BiGG, VMH, KEGG or MetaCyc, so a group may be only a fragment of its pathway.
The model names genes by KEGG entries, such as gvg:HMPREF0421_20576. These are probably homologs, not this organism's own genes.

reaction | equation | compartment | EC | gene rule | PMID
rxn15060_c: D-fructose-6-phosphate D-erythrose-4-phosphate-lyase (adding phosphate, acetyl-phosphate-forming) | 6-O-phosphonato-beta-D-fructofuranose + Phosphate => H2O + Acetylphosphate + D-Erythrose4-phosphate | cytosol | 4.1.2.22 | gvg:HMPREF0421_20576 | -
rxn31868_c: Sedoheptulose 1,7-Bisphosphate D-Glyceraldehyde-3-Phosphate-Lyase | Glycerone-phosphate + D-Erythrose4-phosphate <=> Sedoheptulose 1,7-bisphosphate | cytosol | 4.1.2.-, 4.1.2.13 | gva:HMPREF0424_0114 | -
rxn31366_c: Transketolase, Putative | D-fructose-6-phosphate + Glyceraldehyde3-phosphate <=> D-Xylulose5-phosphate + D-Erythrose4-phosphate | cytosol | 2.2.1.1 | gva:HMPREF0424_0902 | -

Genes: gvg:HMPREF0421_20576, gva:HMPREF0424_0114, gva:HMPREF0424_0902